16bestgem Thalassiosira pseudonana: L-phenylalanine degradation IV (mammalian, via side chain)
Organism: Thalassiosira pseudonana
4 reactions and 22 genes.

1. L-Phenylalanine carboxy-lyase (PHENYLALANINE-DECARBOXYLASE-RXN)
   L-phenylalanine + H+ -> 2-phenylethylamine + CO2  (cytosol)
   Genes: (THAPSDRAFT_264347) or (THAPSDRAFT_31358)

2. phenylethylamine oxidase (RXN-10817)
   2-phenylethylamine + dioxygen + H2O -> phenylacetaldehyde + ammonium + hydrogen peroxide  (cytosol)
   Genes: (THAPSDRAFT_8968) or (THAPSDRAFT_1588) or (THAPSDRAFT_2065) or (THAPS_38111) or (THAPSDRAFT_261310 and THAPS_38189 and THAPSDRAFT_25059) or (THAPSDRAFT_262585)

3. aspartate aminotransferase (RXN-10814)
   L-phenylalanine + 2-oxoglutarate <-> 3-phenyl-2-oxopropanoate + L-glutamate  (cytosol)
   Genes: (THAPSDRAFT_12030) or (THAPS_269248) or (THAPS_269248 and THAPSDRAFT_31424) or (THAPSDRAFT_34647) or (THAPSDRAFT_bd878) or (THAPSDRAFT_33055 and THAPSDRAFT_260885 and THAPSDRAFT_6264) or (THAPSDRAFT_31424) or (THAPSDRAFT_31394) or (THAPSDRAFT_2920)

4. 2-oxo-3-phenylpropanoate dioxygenase (RXN-10815)
   3-phenyl-2-oxopropanoate + dioxygen -> (2-hydroxyphenyl)acetate + CO2  (cytosol)
   Genes: (THAPSDRAFT_30969) or (THAPSDRAFT_32153)

Genes: THAPSDRAFT_264347, THAPSDRAFT_31358, THAPSDRAFT_12030, THAPS_269248, THAPSDRAFT_31424, THAPSDRAFT_34647, THAPSDRAFT_bd878, THAPSDRAFT_33055, THAPSDRAFT_260885, THAPSDRAFT_6264, THAPSDRAFT_31394, THAPSDRAFT_2920, THAPSDRAFT_30969, THAPSDRAFT_32153, THAPSDRAFT_8968, THAPSDRAFT_1588, THAPSDRAFT_2065, THAPS_38111, THAPSDRAFT_261310, THAPS_38189, THAPSDRAFT_25059, THAPSDRAFT_262585